Transport, Outer Membrane in an organism or community that the file does not name
Subsystem of SRR9206302.asm1 (Gibbons-Lab/2021_microbiome_course_data), a genome-scale metabolic model of an organism or community that the file does not name. It holds 23 reactions and 7 genes.
The model file names no subsystems; reactions are grouped by the subsystem or pathway that their identifiers have in BiGG, VMH, KEGG or MetaCyc, so a group may be only a fragment of its pathway.

- 1,4-alpha-D-glucan [extracellular space] => 1,4-alpha-D-glucan [periplasm]. 1,4-alpha-D-glucan transport via diffusion (extracellular to periplasm) irreversible (EC 2.4.1.161), no gene assigned. MetaNetX MNXR94694.
- Ampicillin [extracellular space] <=> Ampicillin [periplasm]. Ampicilin transport  extracellular, no gene assigned.
- L-Carnosine [extracellular space] <=> L-Carnosine [periplasm]. L Carnosine transport via diffusion  extracellular to periplasm, no gene assigned.
- Chloramphenicol [periplasm] + H+ [periplasm] => Chloramphenicol [extracellular space] + H+ [cytosol]. Chloramphenicol transport via TolC system, encoded by k141_46_29 or (k141_47_47 and k141_50_71) or (k141_17_120 and k141_47_45 and k141_50_71). MetaNetX MNXR96809.
- Deoxyadenosine [extracellular space] <=> Deoxyadenosine [periplasm]. Deoxyadenosine transport via diffusion (extracellular to periplasm), no gene assigned. MetaNetX MNXR97081.
- Deoxycytidine [extracellular space] <=> Deoxycytidine [periplasm]. Deoxycytidine transport via diffusion (extracellular to periplasm), no gene assigned. MetaNetX MNXR97208.
- Doxorubicin [periplasm] + H+ [periplasm] => Doxorubicin [extracellular space] + H+ [cytosol]. Doxorubicin transport via TolC system, encoded by k141_47_47 and k141_50_71. MetaNetX MNXR97761.
- Deoxyuridine [extracellular space] <=> Deoxyuridine [periplasm]. Deoxyuridine transport via diffusion (extracellular to periplasm), no gene assigned. MetaNetX MNXR97819.
- Fe(III)dicitrate [extracellular space] + H+ [periplasm] => Fe(III)dicitrate [periplasm] + H+ [cytosol]. Ferric-dicitrate transport via ton system (extracellular), encoded by k141_45_8. MetaNetX MNXR99509.
- Fe-enterobactin [extracellular space] + H+ [periplasm] => Fe-enterobactin [periplasm] + H+ [cytosol]. Fe-enterobactin transport via ton system (extracellular), encoded by k141_45_8. MetaNetX MNXR99549.
- Fusidic acid [periplasm] + H+ [periplasm] => Fusidic acid [extracellular space] + H+ [cytosol]. Fusidic acid transport via TolC system, encoded by k141_47_47 and k141_50_71. MetaNetX MNXR99718.
- Inosine [extracellular space] <=> Inosine [periplasm]. Inosine transport via diffusion (extracellular to periplasm), no gene assigned. MetaNetX MNXR100849.
- M-Xylene [extracellular space] <=> M-Xylene [periplasm]. M xylene  outer membrane porin transport, no gene assigned. MetaNetX MNXR101794.
- H+ [periplasm] + Protoheme [extracellular space] => H+ [cytosol] + Protoheme [periplasm]. Heme ton dependend transport system  extracellular to periplasm, encoded by k141_20_57.
- Pentanoate [extracellular space] <=> Pentanoate [periplasm]. Pentanoate transport via diffusion (extracellular to periplasm), no gene assigned. MetaNetX MNXR103320.
- P-methyltoluene [extracellular space] <=> P-methyltoluene [periplasm]. P xylene  outer membrane porin transport, no gene assigned. MetaNetX MNXR103388.
- 3 Hydroxypentanoic acid [periplasm] <=> 3 Hydroxypentanoic acid [extracellular space]. R 3 Hydroxy acid transport diffusion C50  extracellular to periplasm, no gene assigned.
- H+ [periplasm] + Salmochelin-S4-Fe-III [extracellular space] => H+ [cytosol] + Salmochelin-S4-Fe-III [periplasm]. Salmochelin S4 Fe III transport via ton system extracellular, encoded by k141_20_57. MetaNetX MNXR104258.
- 2 4 6 Trinitrotoluene [extracellular space] => 2 4 6 Trinitrotoluene [periplasm]. Trinitrotoluene transport via diffusion  extracellular to periplasm  irreversible, no gene assigned.
- Toluene [extracellular space] <=> Toluene [periplasm]. Toluene  outer membrane porin transport, no gene assigned. MetaNetX MNXR104917.
- H+ [periplasm] + Tetracycline [periplasm] => H+ [cytosol] + Tetracycline [extracellular space]. Tetracycline transport via TolC system, encoded by k141_46_29 or (k141_47_47 and k141_50_71) or (k141_17_120 and k141_47_45 and k141_50_71). MetaNetX MNXR104977.
- Novobiocin [extracellular space] <=> Novobiocin [periplasm]. Novobiocin transport via diffusion (extracellular to periplasm), spontaneous (no gene). Rhea 35175, 35176; MetaNetX MNXR102008.
- H+ [periplasm] + Novobiocin [periplasm] => H+ [cytosol] + Novobiocin [extracellular space]. Novobiocin transport via TolC system, encoded by k141_47_47 and k141_50_71. MetaNetX MNXR102009.

Genes: k141_46_29, k141_47_47, k141_50_71, k141_17_120, k141_47_45, k141_45_8, k141_20_57